Arginine and proline metabolism in Mediterraneibacter gnavus
Subsystem of Ruminococcus_gnavus (ChildrenGutMicrobialGEMs), a genome-scale metabolic model of Mediterraneibacter gnavus. It holds 17 reactions.

1. L-Arginine carboxy-lyase, EC 4.1.1.19
   H+ + L-Arginine => CO2 + Agmatine  (cyrosol)

2. Agmatine amidinohydrolase, EC 3.5.3.11
   H2O + Agmatine => Putrescine + Urea  (cyrosol)

3. L-Proline:NAD+ 5-oxidoreductase, EC 1.5.1.2
   NAD + L-Proline <=> H+ + NADH + 1-Pyrroline-5-carboxylate  (cyrosol)

4. L-Proline:NADP+ 5-oxidoreductase, EC 1.5.1.2
   NADP + L-Proline <=> H+ + NADPH + 1-Pyrroline-5-carboxylate  (cyrosol)

5. N2-Acetyl-L-ornithine:2-oxoglutarate aminotransferase, EC 2.6.1.11
   2-Oxoglutarate + N-Acetylornithine <=> L-Glutamate + 2-Acetamido-5-oxopentanoate  (cyrosol)

6. ATP:L-glutamate 5-phosphotransferase, EC 2.7.2.11
   H+ + ATP + L-Glutamate <=> ADP + L-Glutamyl 5-phosphate  (cyrosol)

7. L-Glutamate-5-semialdehyde:NADP+ 5-oxidoreductase (phosphorylationg), EC 1.2.1.41
   NADPH + L-Glutamyl 5-phosphate => Phosphate + NADP + L-Glutamate5-semialdehyde  (cyrosol)

8. L-glutamate 5-semialdehyde dehydratase (spontaneous)
   L-Glutamate5-semialdehyde => H+ + H2O + 1-Pyrroline-5-carboxylate  (cyrosol)
   Genes: unknown gene

9. Acetyl-CoA:L-glutamate N-acetyltransferase, EC 2.3.1.1
   Acetyl-CoA + L-Glutamate => H+ + CoA + N-Acetyl-L-glutamate  (cyrosol)

10. N2-Acetyl-L-ornithine:L-glutamate N-acetyltransferase, EC 2.3.1.35
   L-Glutamate + N-Acetylornithine <=> Ornithine + N-Acetyl-L-glutamate  (cyrosol)

11. L-Ornithine carboxy-lyase, EC 4.1.1.17
   H+ + Ornithine => CO2 + Putrescine  (cyrosol)

12. Carbamoyl-phosphate:L-ornithine carbamoyltransferase, EC 2.1.3.3
   Carbamoylphosphate + Ornithine <=> 2 H+ + Phosphate + Citrulline  (cyrosol)

13. N2-Acetyl-L-ornithine amidohydrolase, EC 3.5.1.14
   H2O + N-Acetylornithine <=> Acetate + Ornithine  (cyrosol)

14. ATP:N-acetyl-L-glutamate 5-phosphotransferase, EC 2.7.2.8
   H+ + ATP + N-Acetyl-L-glutamate <=> ADP + n-acetylglutamyl-phosphate  (cyrosol)

15. N-Acetyl-L-glutamate-5-semialdehyde:NADP+ 5-oxidoreductase, EC 1.2.1.38
   Phosphate + NADP + 2-Acetamido-5-oxopentanoate <=> NADPH + n-acetylglutamyl-phosphate  (cyrosol)

16. 4-Aminobutyraldehyde:NAD+ oxidoreductase, EC 1.2.1.3
   H2O + NADP + 4-Aminobutanal => 2 H+ + NADPH + GABA  (cyrosol)

17. 4-aminobutanal:NAD+ 1-oxidoreductase, EC 1.2.1.-
   H2O + NAD + 4-Aminobutanal => 2 H+ + NADH + GABA  (cyrosol)